One subsystem of AGORA2 Acinetobacter baumannii AB210, a genome-scale metabolic model of Acinetobacter baumannii AB210, version 2.01: 9 reactions and 14 genes.

1. 5 carboxymethyl 2 hydroxymuconate delta isomerase, EC 5.3.3.10
   5-Carboxymethyl-2-hydroxymuconate <-> 5-Carboxy-2-oxohept-3-enedioate  (cytosol)
   Genes: AB210_RS15045

2. Arogenate dehydrogenase (NAD+), EC 1.3.1.43
   L-Arogenate + Nicotinamide adenine dinucleotide <-> Carbon dioxide + Nicotinamide adenine dinucleotide - reduced + L-tyrosine  (cytosol)
   Genes: 886886.3.1748_23_6.peg

3. Tyrosine Transaminase, EC 2.6.1.1, 2.6.1.5, 2.6.1.57, 2.6.1.9
   2-Oxoglutarate + L-tyrosine <-> 3-(4-hydroxyphenyl)pyruvate + L-glutamate  (cytosol)
   Genes: 886886.3.1177_16.peg or 886886.3.1768_21.peg or 886886.3.1859_21.peg or 886886.3.2441_21.peg or 886886.3.308_20.peg or 886886.3.3084_21.peg or 886886.3.3419_21.peg or 886886.3.852_21.peg or 886886.3.867_21.peg

4. 4-Hydroxyphenylpyruvate:Oxygen Oxidoreductase, EC 1.13.11.27
   3-(4-hydroxyphenyl)pyruvate + O2 -> Carbon dioxide + homogentisate  (cytosol)
   Genes: AB210_RS20560

5. indolepyruvate ferredoxin oxidoreductase (hydroxyphenylpyvurate), EC 1.2.7.8
   3-(4-hydroxyphenyl)pyruvate + Coenzyme A + Oxidized ferredoxin + proton <-> Carbon dioxide + Reduced ferredoxin + 4-Hydroxyphenylacetyl-CoA  (cytosol)

6. phenylacetate-CoA ligase (hydroxyphenylacetate), EC 6.2.1.-
   4-hydroxyphenylacetate + ATP + Coenzyme A <-> AMP + 4-Hydroxyphenylacetyl-CoA + Diphosphate  (cytosol)

7. prephenate dehydrogenase, EC 1.3.1.12
   Nicotinamide adenine dinucleotide + Prephenate -> 3-(4-hydroxyphenyl)pyruvate + Carbon dioxide + Nicotinamide adenine dinucleotide - reduced  (cytosol)
   Genes: 886886.3.1748_23_6.peg

8. PrephenateNADP+ oxidoreductase(decarboxylating), EC 1.3.1.13
   Nicotinamide adenine dinucleotide phosphate + Prephenate -> 3-(4-hydroxyphenyl)pyruvate + Carbon dioxide + Nicotinamide adenine dinucleotide phosphate - reduced  (cytosol)
   Genes: AB210_RS14050

9. Tyramine:Oxygen Oxidoreductase (Deaminating) (Flavin-Containing) (Cytosol), EC 1.4.3.21, 1.4.3.4, 1.4.9.2, 1.4.99.4
   Water + O2 + Tyramine -> (4-hydroxyphenyl)acetaldehyde + Hydrogen peroxide + Ammonium  (cytosol)
   Genes: AB210_RS16505

Subsystem: Tyrosine metabolism